AGORA2 Streptococcus pneumoniae GA07914: Glyoxylate and dicarboxylate metabolism
Organism: Streptococcus pneumoniae GA07914
3 reactions and 2 genes.

1. Phosphoglycolate Phosphatase, EC 3.1.3.18
   2-phosphonatoglycolate(3-) + Water -> glycolate + hydrogenphosphate  (cytosol)
   Genes: CN50_RS03480

2. tartronate semialdehyde reductase irreversible
   2-Hydroxy-3-oxopropanoate + proton + Nicotinamide adenine dinucleotide - reduced -> D-glycerate + Nicotinamide adenine dinucleotide  (cytosol)
   Genes: CN50_RS07715

3. tartronate semialdehyde reductase, NADP, EC 1.1.1.60
   2-Hydroxy-3-oxopropanoate + proton + Nicotinamide adenine dinucleotide phosphate - reduced <-> D-glycerate + Nicotinamide adenine dinucleotide phosphate  (cytosol)
   Genes: CN50_RS07715

Genes: CN50_RS03480, CN50_RS07715